Pathway: Nicotinate and nicotinamide metabolism - Aeromonas sp. CA23
KEGG pathway aero00760
Organism: Aeromonas sp. CA23 (Prokaryotes > Bacteria > other Gammaproteobacteria > Aeromonas)
Projected from a reference pathway through KEGG orthologs, so not all of it need apply to this organism.
Only part of this genome's gene assignments is listed here.
Class: Metabolism > Metabolism of cofactors and vitamins

[Reactions]
Quinolinate => Nicotinate D-ribonucleotide. Nicotinate D-ribonucleotide + Diphosphate + CO2 <=> Quinolinate + 5-Phospho-alpha-D-ribose 1-diphosphate (R03348, EC 2.4.2.19). Catalysed by nicotinate-nucleotide pyrophosphorylase (carboxylating): CK910_07375.
Succinate semialdehyde => Succinate. Succinate semialdehyde + NAD+ + H2O <=> Succinate + NADH + H+ (R00713, EC 1.2.1.16). Catalysed by succinate-semialdehyde dehydrogenase / glutarate-semialdehyde dehydrogenase: gabD (CK910_12030).
Succinate semialdehyde => Succinate. Succinate semialdehyde + NADP+ + H2O <=> Succinate + NADPH + H+ (R00714, EC 1.2.1.16, 1.2.1.79). Catalysed by succinate-semialdehyde dehydrogenase / glutarate-semialdehyde dehydrogenase: gabD.
Nicotinate D-ribonucleotide <=> Nicotinate. Nicotinate D-ribonucleotide + Diphosphate + ADP + Orthophosphate <=> Nicotinate + 5-Phospho-alpha-D-ribose 1-diphosphate + ATP + H2O + H+ (R01724, EC 6.3.4.21). Catalysed by nicotinate phosphoribosyltransferase: pncB (CK910_05505).
Nicotinate D-ribonucleoside <=> Nicotinate. Nicotinate D-ribonucleoside + Orthophosphate <=> Nicotinate + alpha-D-Ribose 1-phosphate + H+ (R02295, EC 2.4.2.1). Catalysed by purine-nucleoside phosphorylase: deoD (CK910_08640), deoD (CK910_11970).
Nicotinamide-beta-riboside <=> Nicotinamide. Nicotinamide-beta-riboside + Orthophosphate <=> Nicotinamide + alpha-D-Ribose 1-phosphate (R02294, EC 2.4.2.1). Catalysed by purine-nucleoside phosphorylase: deoD.
